AGORA2 Collinsella ihuae GD8: Citric acid cycle
Organism: Collinsella ihuae GD8
8 reactions and 13 genes.

- Citrate <=> cis-Aconitate + H2O in the cytosol. aconitase (half-reaction A, Citrate hydro-lyase) (EC 4.2.1.3), encoded by (BN3789_RS02750 or BN3789_RS02760) or BN3789_RS02740.
- cis-Aconitate + H2O <=> Isocitrate in the cytosol. aconitase (half-reaction B, Isocitrate hydro-lyase) (EC 4.2.1.3), encoded by (BN3789_RS02760 or BN3789_RS02750) or BN3789_RS02740.
- Citrate => Acetate + Oxaloacetate in the cytosol. Citrate Lyase (EC 4.1.3.6), encoded by (BN3789_RS04300 or BN3789_RS04285) or (BN3789_RS04280 or BN3789_RS04295) or (BN3789_RS04290 or BN3789_RS04305).
- ATP + Oxaloacetate => ADP + CO2 + Phosphoenolpyruvate in the cytosol. phosphoenolpyruvate carboxykinase (EC 4.1.1.49), encoded by BN3789_RS10985.
- 2-Demethylmenaquinol 8 + Fumarate => 2-Demethylmenaquinone 8 + Succinate in the cytosol. fumarate reductase (EC 1.3.99.1), no gene assigned.
- Fumarate + Ubiquinol-8 => Ubiquinone-8 + Succinate in the cytosol. fumarate reductase (EC 1.3.99.1), no gene assigned.
- Fumarate + H2O <=> L-malate in the cytosol. Fumarase (EC 4.2.1.2), encoded by BN3789_RS03205 or BN3789_RS03210.
- ATP + Bicarbonate + Pyruvate => ADP + H+ + Oxaloacetate + phosphate in the cytosol. pyruvate carboxylase (EC 6.4.1.1), encoded by BN3789_RS13000.